Fatty acid biosynthesis in Gardnerella vaginalis JCP7672
Subsystem of 1261060.4 (emmamglass/Gardnerella_Pangenome), a genome-scale metabolic model of Gardnerella vaginalis JCP7672. It holds 36 reactions and 6 genes.
The model file names no subsystems; reactions are grouped by the subsystem or pathway that their identifiers have in BiGG, VMH, KEGG or MetaCyc, so a group may be only a fragment of its pathway.
Gene identifiers with a prefix, such as gvh:HMPREF9231_0620, appear to be sequence matches in KEGG and can belong to other species.

1. Acyl-Coenzyme A Ligase (rxn37337_c), EC 6.2.1.3
   CoA + Palmitate + ATP → AMP + Palmitoyl-CoA + PPi + H+  (cytosol)
   Genes: gvh:HMPREF9231_0620 or gvg:HMPREF0421_20805 or gvh:HMPREF9231_0834

2. 3-Oxo-Dodecanoyl-[Acyl-Carrier Protein] Reductase (rxn38489_c), EC 1.1.1.100, 2.3.1.85, 2.3.1.86
   D-3-Hydroxydodecanoyl-[acp] + NADP ⇌ 3-oxododecanoyl-acp + NADPH  (cytosol)
   Genes: gvh:HMPREF9231_0305 or gvh:HMPREF9231_0565

3. 3-oxo-dodecanoyl-[acyl-carrier protein] synthase (rxn38487_c), EC 2.3.1.179, 2.3.1.180, 2.3.1.41
   Decanoyl-ACP + Malonyl-acyl-carrierprotein- ⇌ CO2 + 3-oxododecanoyl-acp + ACP  (cytosol)
   Genes: gvh:HMPREF9231_0305

4. 3-oxoacyl-[acyl-carrier-protein] synthase (rxn31276_c), EC 2.3.1.179, 2.3.1.180, 2.3.1.41
   Myristoyl-ACP + Malonyl-acyl-carrierprotein- ⇌ 3-oxohexadecanoyl-acp + CO2 + ACP  (cytosol)
   Genes: gvh:HMPREF9231_0305

5. (3R)-3-Hydroxypalmitoyl-[acyl-carrier-protein]:NADP+ oxidoreductase (rxn31257_c), EC 1.1.1.100, 2.3.1.85, 2.3.1.86
   R-3-hydroxypalmitoyl-acyl-carrierprotein- + NADP + 2 H+ ⇌ NADPH + 3-oxohexadecanoyl-acp  (cytosol)
   Genes: gvh:HMPREF9231_0305 or gvh:HMPREF9231_0565

6. Acetoacetyl-[Acyl-Carrier Protein] Synthase (rxn37965_c), EC 2.3.1.179, 2.3.1.180, 2.3.1.41
   Acetyl-ACP + Malonyl-acyl-carrierprotein- ⇌ Acetoacetyl-ACP + CO2 + ACP  (cytosol)
   Genes: gvh:HMPREF9231_0305

7. (3R)-3-Hydroxybutanoyl-[acyl-carrier protein]:NADP+ oxidoreductase (rxn31254_c), EC 1.1.1.100, 2.3.1.85, 2.3.1.86
   (R)-3-Hydroxybutanoyl-[acyl-carrier protein] + NADP ⇌ NADPH + Acetoacetyl-ACP  (cytosol)
   Genes: gvh:HMPREF9231_0305 or gvh:HMPREF9231_0565

8. 3-Oxoacyl-[Acyl-Carrier-Protein] Synthase Homolog (rxn30096_c), EC 2.3.1.-, 2.3.1.179, 2.3.1.41
   hexadecanoyl-acp + H+ + Malonyl-acyl-carrierprotein- ⇌ 3-Oxostearoyl-[acp] + CO2 + ACP  (cytosol)
   Genes: gvh:HMPREF9231_0305

9. Beta-Ketoacyl-Acp Synthetase (rxn38490_c), EC 2.3.1.179, 2.3.1.180, 2.3.1.41
   Dodecanoyl-ACP + Malonyl-acyl-carrierprotein- ⇌ CO2 + 3-oxotetradecanoyl-acp + ACP  (cytosol)
   Genes: gvh:HMPREF9231_0305

10. 3-Oxo-Meristoyl-[Acyl-Carrier Protein] Reductase (rxn38492_c), EC 1.1.1.100, 2.3.1.85, 2.3.1.86
   HMA + NADP ⇌ 3-oxotetradecanoyl-acp + NADPH  (cytosol)
   Genes: gvh:HMPREF9231_0305 or gvh:HMPREF9231_0565

11. FabD (rxn30156_c), EC 2.3.1.39, 2.3.1.85, 2.3.1.86
   Malonyl-CoA + H+ + ACP ⇌ CoA + Malonyl-acyl-carrierprotein-  (cytosol)
   Genes: gvh:HMPREF9231_0305

12. 3-oxo-decanoyl-[acyl-carrier protein] synthase (rxn38486_c), EC 2.3.1.179, 2.3.1.180, 2.3.1.41
   Octanoyl-ACP + Malonyl-acyl-carrierprotein- ⇌ 3-oxodecanoyl-acp + CO2 + ACP  (cytosol)
   Genes: gvh:HMPREF9231_0305

13. (3R)-3-Hydroxydecanoyl-[acyl-carrier-protein]:NADP+ oxidoreductase (rxn31255_c), EC 1.1.1.100, 2.3.1.85, 2.3.1.86
   (R)-3-Hydroxydecanoyl-[acyl-carrier protein] + NADP ⇌ NADPH + H+ + 3-oxodecanoyl-acp  (cytosol)
   Genes: gvh:HMPREF9231_0305 or gvh:HMPREF9231_0565

14. 3-oxoacyl-[acyl-carrier-protein] synthase III, beta-ketoacyl-ACP synthase III / 3-ketoacyl-acyl carrier protein synthase III (KAS III) (rxn31225_c), EC 2.3.1.179, 2.3.1.180, 2.3.1.38
   Acetyl-CoA + ACP ⇌ CoA + Acetyl-ACP  (cytosol)
   Genes: gvh:HMPREF9231_0305

15. 3-oxo-hexanoyl-[acyl-carrier protein] synthase (rxn38482_c), EC 2.3.1.179, 2.3.1.180, 2.3.1.41
   Butyryl-ACP + Malonyl-acyl-carrierprotein- ⇌ 3-Oxohexanoyl-[acp] + CO2 + ACP  (cytosol)
   Genes: gvh:HMPREF9231_0305

16. 3-Hydroxyhexanoyl-[Acyl-Carrier Protein] Reductase (rxn38484_c), EC 1.1.1.100, 2.3.1.85, 2.3.1.86
   NADP + D-3-Hydroxyhexanoyl-[acp] ⇌ NADPH + 3-Oxohexanoyl-[acp]  (cytosol)
   Genes: gvh:HMPREF9231_0305 or gvh:HMPREF9231_0565

17. 3-oxo-octanoyl-[acyl-carrier protein] synthase (rxn38485_c), EC 2.3.1.179, 2.3.1.180, 2.3.1.41
   H+ + Hexanoyl-ACP + Malonyl-acyl-carrierprotein- ⇌ CO2 + 3-oxooctanoyl-acp + ACP  (cytosol)
   Genes: gvh:HMPREF9231_0305

18. (3R)-3-Hydroxyoctanoyl-[acyl-carrier-protein]:NADP+ oxidoreductase (rxn31256_c), EC 1.1.1.100, 2.3.1.85, 2.3.1.86
   (R)-3-Hydroxyoctanoyl-[acyl-carrier protein] + NADP ⇌ 3-oxooctanoyl-acp + NADPH + H+  (cytosol)
   Genes: gvh:HMPREF9231_0305 or gvh:HMPREF9231_0565

19. 3-oxoacyl-[acyl-carrier-protein] reductase (rxn30175_c), EC 1.1.1.100
   NADPH + H+ + 3-Oxostearoyl-[acp] ⇌ NADP + 3-Hydroxystearoyl-[acp]  (cytosol)
   Genes: gvh:HMPREF9231_0305 or gvh:HMPREF9231_0565

20. 3-Hydroxyacyl-Thioester Dehydratase (rxn30140_c), EC 4.2.1.-
   3-Hydroxystearoyl-[acp] ⇌ (2E)-Octadecenoyl-[acp] + H2O  (cytosol)
   Genes: gvh:HMPREF9231_0305

21. Trans-Octadec-2-Enoyl-[Acyl-Carrier-Protein] Reductase (rxn25720_c), EC 1.3.1.-, 1.3.1.9
   Stearoyl-[acyl-carrier protein] + NAD ⇌ NADH + H+ + (2E)-Octadecenoyl-[acp]  (cytosol)
   Genes: gvh:HMPREF9231_0305

22. Trans Dodec-2-Enoyl-[Acp] Reductase (rxn25749_c), EC 1.3.1.9, 2.3.1.86
   Dodecanoyl-ACP + NAD ⇌ (2E)-Dodecenoyl-[acp] + NADH + 2 H+  (cytosol)
   Genes: gvh:HMPREF9231_0305

23. Fatty-Acid Synthase (rxn31325_c), EC 2.3.1.85, 2.3.1.86, 4.2.1.58
   D-3-Hydroxydodecanoyl-[acp] ⇌ H2O + (2E)-Dodecenoyl-[acp]  (cytosol)
   Genes: gvh:HMPREF9231_0305

24. 2enoyl-acp reductase (c10:0) (rxn31272_c), EC 1.3.1.9, 2.3.1.86
   Decanoyl-ACP + NAD ⇌ (2E)-Decenoyl-[acp] + NADH + 2 H+  (cytosol)
   Genes: gvh:HMPREF9231_0305

25. Fatty-Acid Synthase (rxn31324_c), EC 2.3.1.85, 2.3.1.86, 4.2.1.58
   (R)-3-Hydroxydecanoyl-[acyl-carrier protein] ⇌ H2O + H+ + (2E)-Decenoyl-[acp]  (cytosol)
   Genes: gvh:HMPREF9231_0305

26. Fatty-Acid Synthase (rxn31323_c), EC 2.3.1.85, 2.3.1.86, 4.2.1.58
   (R)-3-Hydroxyoctanoyl-[acyl-carrier protein] ⇌ (2E)-Octenoyl-[acp] + H2O  (cytosol)
   Genes: gvh:HMPREF9231_0305

27. Trans Oct-2-Enoyl-[Acp] Reductase (rxn25746_c), EC 1.3.1.9, 2.3.1.86
   Octanoyl-ACP + NAD ⇌ NADH + H+ + (2E)-Octenoyl-[acp]  (cytosol)
   Genes: gvh:HMPREF9231_0305

28. Fatty-Acid Synthase (rxn31326_c), EC 2.3.1.85, 2.3.1.86, 4.2.1.59
   HMA ⇌ (2E)-Tetradecenoyl-[acp] + H2O  (cytosol)
   Genes: gvh:HMPREF9231_0305

29. C-acyltransferase(decarboxylating, oxoacyl- and enoyl-reducing) (rxn31275_c), EC 1.3.1.9, 2.3.1.86
   NAD + Myristoyl-ACP ⇌ NADH + 2 H+ + (2E)-Tetradecenoyl-[acp]  (cytosol)
   Genes: gvh:HMPREF9231_0305

30. 2enoyl-acp reductase (c16:0) (rxn31277_c), EC 1.3.1.9, 2.3.1.86
   NAD + hexadecanoyl-acp ⇌ (2E)-Hexadecenoyl-[acp] + NADH + H+  (cytosol)
   Genes: gvh:HMPREF9231_0305

31. Fatty-Acid Synthase (rxn31327_c), EC 2.3.1.85, 2.3.1.86, 4.2.1.61
   2 H+ + R-3-hydroxypalmitoyl-acyl-carrierprotein- ⇌ H2O + (2E)-Hexadecenoyl-[acp]  (cytosol)
   Genes: gvh:HMPREF9231_0305

32. Trans Hex-2-Enoyl-[Acp]-Reductase (rxn25745_c), EC 1.3.1.9, 2.3.1.86
   Hexanoyl-ACP + NAD ⇌ (2E)-Hexenoyl-[acp] + NADH + H+  (cytosol)
   Genes: gvh:HMPREF9231_0305

33. Fatty-Acid Synthase (rxn31322_c), EC 2.3.1.85, 2.3.1.86, 4.2.1.58
   D-3-Hydroxyhexanoyl-[acp] ⇌ H2O + (2E)-Hexenoyl-[acp]  (cytosol)
   Genes: gvh:HMPREF9231_0305

34. 2enoyl-acp reductase (c4:0) (rxn31253_c), EC 1.3.1.9, 2.3.1.86
   Butyryl-ACP + NAD ⇌ But-2-enoyl-[acyl-carrier protein] + NADH + 2 H+  (cytosol)
   Genes: gvh:HMPREF9231_0305

35. Crotonoyl-[Acyl-Carrier-Protein] Hydratase (rxn31321_c), EC 4.2.1.58
   (R)-3-Hydroxybutanoyl-[acyl-carrier protein] ⇌ H2O + But-2-enoyl-[acyl-carrier protein]  (cytosol)
   Genes: gvh:HMPREF9231_0305

36. ACCOACr (rxn38011_c), EC 6.4.1.2
   ATP + Acetyl-CoA + H2CO3 → ADP + Phosphate + H+ + Malonyl-CoA  (cytosol)
   Genes: gvg:HMPREF0421_21230